One subsystem of filtered-Reactions.tbl (DriesClose/Validation-PaRMMoSaHN), a genome-scale metabolic model of an organism or community that the file does not name: 50 reactions and 6 genes.

1. Dodecanoyl-[acyl-carrier protein]:malonyl-CoA C-acyltransferase(decarboxylating, oxoacyl- and enoyl-reducing), EC 1.3.1.9
   H+ + NADH + (2E)-Dodecenoyl-[acp] -> NAD + Dodecanoyl-ACP  (cytosol)
   Genes: MAHDIM_03195 or MAHDIM_04390

2. dodecanoyl-[acyl-carrier-protein]:malonyl-[acyl-carrier-protein] C-acyltransferase (decarboxylating), EC 2.3.1.180
   H+ + Dodecanoyl-ACP + Malonyl-acyl-carrierprotein- -> CO2 + 3-oxotetradecanoyl-acp + ACP  (cytosol)
   Genes: MAHDIM_04390 or MAHDIM_04605 or MAHDIM_04625

3. (3R)-3-Hydroxybutanoyl-[acyl-carrier-protein] hydro-lyase, EC 4.2.1.59, 4.2.1.58, 4.2.1.60, 4.2.1.61
   (R)-3-Hydroxybutanoyl-[acyl-carrier protein] -> H2O + But-2-enoyl-[acyl-carrier protein]  (cytosol)
   Genes: MAHDIM_03190 or MAHDIM_04635

4. Butyryl-[acyl-carrier protein]:malonyl-CoA C-acyltransferase(decarboxylating, oxoacyl- and enoyl-reducing), EC 1.3.1.9
   H+ + NADH + But-2-enoyl-[acyl-carrier protein] -> NAD + Butyryl-ACP  (cytosol)
   Genes: MAHDIM_03195 or MAHDIM_04390

5. butyryl-[acyl-carrier protein]:malonyl-[acyl-carrier-protein] C-acyltransferase (decarboxylating), EC 2.3.1.180
   H+ + Butyryl-ACP + Malonyl-acyl-carrierprotein- -> CO2 + 3-Oxohexanoyl-[acp] + ACP  (cytosol)
   Genes: MAHDIM_04390 or MAHDIM_04605 or MAHDIM_04625

6. 3-hydroxyacyl-[acyl-carrier-protein] dehydratase (n-C4:0), EC 4.2.1.59, 4.2.1.58, 4.2.1.60, 4.2.1.61
   (R)-3-Hydroxyacyl-[acyl-carrier protein] <-> H2O + But-2-enoyl-[acyl-carrier protein]  (cytosol)
   Genes: MAHDIM_03190 or MAHDIM_04635

7. (3R)-3-Hydroxybutanoyl-[acyl-carrier-protein] hydro-lyase, EC 4.2.1.59, 4.2.1.58, 4.2.1.60, 4.2.1.61
   D-3-Hydroxyhexanoyl-[acp] <-> H2O + (2E)-Hexenoyl-[acp]  (cytosol)
   Genes: MAHDIM_03190 or MAHDIM_04390 or MAHDIM_04635

8. Hexanoyl-[acyl-carrier protein]:malonyl-CoA C-acyltransferase(decarboxylating, oxoacyl- and enoyl-reducing), EC 1.3.1.9
   H+ + NADH + (2E)-Hexenoyl-[acp] -> NAD + Hexanoyl-ACP  (cytosol)
   Genes: MAHDIM_03195 or MAHDIM_04390

9. hexanoyl-[acyl-carrier protein]:malonyl-[acyl-carrier-protein] C-acyltransferase (decarboxylating), EC 2.3.1.180
   H+ + Hexanoyl-ACP + Malonyl-acyl-carrierprotein- -> CO2 + 3-oxooctanoyl-acp + ACP  (cytosol)
   Genes: MAHDIM_04390 or MAHDIM_04605 or MAHDIM_04625

10. Hexanoyl-[acyl-carrier protein]:oxoacyl- and enoyl-reducing and thioester-hydrolysing), EC 1.3.1.10, 1.3.1.104, 1.3.1.39
   H+ + NADPH + (2E)-Hexenoyl-[acp] -> NADP + Hexanoyl-ACP  (cytosol)
   Genes: MAHDIM_03195 or MAHDIM_04390

11. (3R)-3-Hydroxypalmitoyl-[acyl-carrier-protein] hydro-lyase, EC 4.2.1.59, 4.2.1.58, 4.2.1.60, 4.2.1.61
   R-3-hydroxypalmitoyl-acyl-carrierprotein- <-> H2O + (2E)-Hexadecenoyl-[acp]  (cytosol)
   Genes: MAHDIM_03190 or MAHDIM_04390 or MAHDIM_04635

12. Hexadecanoyl-[acyl-carrier protein]:malonyl-CoA C-acyltransferase(decarboxylating, oxoacyl- and enoyl-reducing), EC 1.3.1.9
   H+ + NADH + (2E)-Hexadecenoyl-[acp] -> NAD + hexadecanoyl-acp  (cytosol)
   Genes: MAHDIM_03195 or MAHDIM_04390

13. trans hexadecenoyl-[acp] reductase, EC 1.3.1.9
   H+ + NADH + (2E)-Hexadecenoyl-[acp] -> NAD + Palmitoyl-ACP  (cytosol)
   Genes: MAHDIM_03195

14. 3-oxoacyl-[acyl-carrier-protein] synthase (n-C18:0), EC 2.3.1.179, 2.3.1.41
   H+ + Malonyl-acyl-carrierprotein- + Palmitoyl-ACP -> CO2 + ACP + 3-Oxooctadecanoyl-[acyl-carrier protein]  (cytosol)
   Genes: MAHDIM_04625

15. trans hexadecenoyl-[acp] reductase (NADPH, B-specific), EC 1.3.1.10, 1.3.1.104, 1.3.1.39
   H+ + NADPH + (2E)-Hexadecenoyl-[acp] <-> NADP + Palmitoyl-ACP  (cytosol)
   Genes: MAHDIM_03195

16. (3R)-3-Hydroxybutanoyl-[acyl-carrier-protein] hydro-lyase, EC 4.2.1.59, 4.2.1.58, 4.2.1.60, 4.2.1.61
   (R)-3-Hydroxydecanoyl-[acyl-carrier protein] <-> H2O + (2E)-Decenoyl-[acp]  (cytosol)
   Genes: MAHDIM_03190 or MAHDIM_04390 or MAHDIM_04635

17. Decanoyl-[acyl-carrier protein]:malonyl-CoA C-acyltransferase(decarboxylating, oxoacyl- and enoyl-reducing), EC 1.3.1.9
   H+ + NADH + (2E)-Decenoyl-[acp] -> NAD + Decanoyl-ACP  (cytosol)
   Genes: MAHDIM_03195 or MAHDIM_04390

18. Decanoyl-[acyl-carrier protein]:malonyl-[acyl-carrier-protein] C-acyltransferase (decarboxylating), EC 2.3.1.180
   H+ + Decanoyl-ACP + Malonyl-acyl-carrierprotein- -> CO2 + 3-oxododecanoyl-acp + ACP  (cytosol)
   Genes: MAHDIM_04390 or MAHDIM_04605 or MAHDIM_04625

19. (3R)-3-Hydroxybutanoyl-[acyl-carrier-protein] hydro-lyase, EC 4.2.1.59, 4.2.1.58, 4.2.1.60, 4.2.1.61
   (R)-3-Hydroxyoctanoyl-[acyl-carrier protein] -> H2O + (2E)-Octenoyl-[acp]  (cytosol)
   Genes: MAHDIM_03190 or MAHDIM_04390 or MAHDIM_04635

20. Octanoyl-[acyl-carrier protein]:malonyl-CoA C-acyltransferase(decarboxylating, oxoacyl- and enoyl-reducing), EC 1.3.1.9
   H+ + NADH + (2E)-Octenoyl-[acp] -> NAD + Octanoyl-ACP  (cytosol)
   Genes: MAHDIM_03195 or MAHDIM_04390

21. Octanoyl-[acyl-carrier protein]:malonyl-[acyl-carrier-protein] C-acyltransferase (decarboxylating), EC 2.3.1.180
   H+ + Octanoyl-ACP + Malonyl-acyl-carrierprotein- -> CO2 + 3-oxodecanoyl-acp + ACP  (cytosol)
   Genes: MAHDIM_04390 or MAHDIM_04605 or MAHDIM_04625

22. Octanoyl-[acyl-carrier protein]:malonyl-CoA C-acyltransferase(decarboxylating, oxoacyl- and enoyl-reducing and thioester-hydrolysing), EC 1.3.1.10, 1.3.1.104, 1.3.1.39
   H+ + NADPH + (2E)-Octenoyl-[acp] -> NADP + Octanoyl-ACP  (cytosol)
   Genes: MAHDIM_03195 or MAHDIM_04390

23. (3R)-3-Hydroxypalmitoyl-[acyl-carrier-protein] hydro-lyase, EC 4.2.1.59, 4.2.1.58, 4.2.1.60, 4.2.1.61
   HMA <-> H2O + (2E)-Tetradecenoyl-[acp]  (cytosol)
   Genes: MAHDIM_03190 or MAHDIM_04390 or MAHDIM_04635

24. Tetradecanoyl-[acyl-carrier protein]:malonyl-CoA C-acyltransferase(decarboxylating, oxoacyl- and enoyl-reducing), EC 1.3.1.9
   H+ + NADH + (2E)-Tetradecenoyl-[acp] -> NAD + Myristoyl-ACP  (cytosol)
   Genes: MAHDIM_03195 or MAHDIM_04390

25. Tetradecanoyl-[acyl-carrier protein]:malonyl-[acyl-carrier-protein] C-acyltransferase (decarboxylating), EC 2.3.1.180
   H+ + Myristoyl-ACP + Malonyl-acyl-carrierprotein- -> CO2 + 3-oxohexadecanoyl-acp + ACP  (cytosol)
   Genes: MAHDIM_04390 or MAHDIM_04605 or MAHDIM_04625

26. Dodecanoyl-[acyl-carrier protein]: malonyl-CoA C-acyltransferase(decarboxylating, oxoacyl- and enoyl-reducing and thioester-hydrolysing), EC 1.3.1.10, 1.3.1.104, 1.3.1.39
   H+ + NADPH + (2E)-Dodecenoyl-[acp] -> NADP + Dodecanoyl-ACP  (cytosol)
   Genes: MAHDIM_03195 or MAHDIM_04390

27. acyl-[acyl-carrier-protein]:NAD+ oxidoreductase, EC 1.3.1.9
   H+ + NADH + trans-2,3-Dehydroacyl-[acyl-carrier protein] -> NAD + Acyl-[acyl-carrier protein]  (cytosol)
   Genes: MAHDIM_03195

28. Acyl-[acyl-carrier protein]:NADP+ oxidoreductase (A-specific), EC 1.3.1.10, 1.3.1.104, 1.3.1.39
   H+ + NADPH + trans-2,3-Dehydroacyl-[acyl-carrier protein] -> NADP + Acyl-[acyl-carrier protein]  (cytosol)
   Genes: MAHDIM_03195

29. (3R)-3-Hydroxypalmitoyl-[acyl-carrier protein] hydro-lyase, EC 4.2.1.59, 4.2.1.58, 4.2.1.60, 4.2.1.61
   R-3-hydroxypalmitoyl-acyl-carrierprotein- <-> H2O + 2-Hexadecenoyl-[acyl-carrier protein]  (cytosol)
   Genes: MAHDIM_03190 or MAHDIM_04635

30. rxn07579, EC 1.3.1.9
   H+ + NADH + (2E)-Octadecenoyl-[acp] -> NAD + Stearoyl-[acyl-carrier protein]  (cytosol)
   Genes: MAHDIM_03195

31. 3-hydroxyacyl-[acyl-carrier-protein] dehydratase (n-C12:1), EC 4.2.1.59, 4.2.1.58, 4.2.1.60, 4.2.1.61
   (R)-3-hydroxy-cis-dodec-5-enoyl-[acyl-carrier protein] -> H2O + trans-3-cis-5-dodecenoyl-[acyl-carrier protein]  (cytosol)
   Genes: MAHDIM_03190 or MAHDIM_04635

32. enoyl-[acyl-carrier-protein] reductase (NADH) (n-C12:1), EC 1.3.1.9
   H+ + NADH + trans-3-cis-5-dodecenoyl-[acyl-carrier protein] <-> NAD + cis-dodec-5-enoyl-[acyl-carrier protein]  (cytosol)
   Genes: MAHDIM_03195

33. 3-oxoacyl-[acyl-carrier-protein] synthase (n-C14:1), EC 2.3.1.179, 2.3.1.41
   H+ + Malonyl-acyl-carrierprotein- + cis-dodec-5-enoyl-[acyl-carrier protein] -> CO2 + ACP + 3-oxo-cis-myristol-7-eoyl-[acyl-carrier protein]  (cytosol)
   Genes: MAHDIM_04625

34. 3-hydroxyacyl-[acyl-carrier-protein] dehydratase (n-C14:1), EC 4.2.1.59, 4.2.1.58, 4.2.1.60, 4.2.1.61
   (R)-3-hydroxy-cis-myristol-7-eoyl-[acyl-carrier protein] -> H2O + trans-3-cis-7-myristoleoyl-[acyl-carrier protein]  (cytosol)
   Genes: MAHDIM_03190 or MAHDIM_04635

35. enoyl-[acyl-carrier-protein] reductase (NADH) (n-C14:1), EC 1.3.1.9
   H+ + NADH + trans-3-cis-7-myristoleoyl-[acyl-carrier protein] <-> NAD + Tetradecenoyl-ACP  (cytosol)
   Genes: MAHDIM_03195

36. 3-oxoacyl-[acyl-carrier-protein] synthase (n-C16:1), EC 2.3.1.179, 2.3.1.41
   H+ + Malonyl-acyl-carrierprotein- + Tetradecenoyl-ACP -> CO2 + ACP + 3-oxo-cis-palm-9-eoyl-[acyl-carrier protein]  (cytosol)
   Genes: MAHDIM_04625

37. 3-hydroxyacyl-[acyl-carrier-protein] dehydratase (n-C16:1), EC 4.2.1.59, 4.2.1.58, 4.2.1.60, 4.2.1.61
   (R)-3-hydroxy-cis-palm-9-eoyl-[acyl-carrier protein] -> H2O + trans-3-cis-9-palmitoleoyl-[acyl-carrier protein]  (cytosol)
   Genes: MAHDIM_03190 or MAHDIM_04635

38. enoyl-[acyl-carrier-protein] reductase (NADH) (n-C16:1), EC 1.3.1.9
   H+ + NADH + trans-3-cis-9-palmitoleoyl-[acyl-carrier protein] <-> NAD + Hexadecenoyl-ACP  (cytosol)
   Genes: MAHDIM_03195

39. 3-oxoacyl-[acyl-carrier-protein] synthase (n-C18:1), EC 2.3.1.179, 2.3.1.41
   H+ + Malonyl-acyl-carrierprotein- + Hexadecenoyl-ACP -> CO2 + ACP + 3-oxo-cis-vacc-11-enoyl-[acyl-carrier protein]  (cytosol)
   Genes: MAHDIM_04625

40. 3-hydroxyacyl-[acyl-carrier-protein] dehydratase (n-C18:0), EC 4.2.1.59, 4.2.1.58, 4.2.1.60, 4.2.1.61
   R-3-Hydroxyoctadecanoyl-acyl-carrierprotein- -> H2O + trans-octadec-2-enoyl-[acyl-carrier protein]  (cytosol)
   Genes: MAHDIM_03190 or MAHDIM_04635

41. 3-hydroxyacyl-[acyl-carrier-protein] dehydratase (n-C18:1), EC 4.2.1.59, 4.2.1.58, 4.2.1.60, 4.2.1.61
   (R)-3-hydroxy-cis-vacc-11-enoyl-[acyl-carrier protein] -> H2O + trans-3-cis-11-vacceoyl-[acyl-carrier protein]  (cytosol)
   Genes: MAHDIM_03190 or MAHDIM_04635

42. enoyl-[acyl-carrier-protein] reductase (NADH) (n-C18:1), EC 1.3.1.9
   H+ + NADH + trans-3-cis-11-vacceoyl-[acyl-carrier protein] <-> NAD + Octadecenoyl-ACP  (cytosol)
   Genes: MAHDIM_03195

43. 3-oxoacyl-[acyl-carrier-protein] synthase (n-C12:1), EC 2.3.1.179, 2.3.1.41
   H+ + Malonyl-acyl-carrierprotein- + cis-dec-3-enoyl-[acyl-carrier protein] -> CO2 + ACP + 3-oxo-cis-dodec-5-enoyl-[acyl-carrier protein]  (cytosol)
   Genes: MAHDIM_04625

44. b-ketoacyl synthetase (Iso-C14:0), EC 2.3.1.179, 2.3.1.41
   12 H+ + 8 NADPH + 4 Malonyl-acyl-carrierprotein- + Iso-C6:0 ACP -> 4 H2O + 4 CO2 + 8 NADP + 4 ACP + Iso-C14:0 ACP  (cytosol)
   Genes: MAHDIM_04625

45. b-ketoacyl synthetase (Iso-C15:0), EC 2.3.1.179, 2.3.1.41
   12 H+ + 8 NADPH + 4 Malonyl-acyl-carrierprotein- + Iso-C7:0 ACP -> 4 H2O + 4 CO2 + 8 NADP + 4 ACP + iso-C15:0 ACP  (cytosol)
   Genes: MAHDIM_04625

46. b-ketoacyl synthetase (C15:0), EC 2.3.1.179, 2.3.1.41
   15 H+ + 10 NADPH + 5 Malonyl-acyl-carrierprotein- + Fatty Acid (n-C5:0 ACP) -> 5 H2O + 5 CO2 + 10 NADP + 5 ACP + pentadecanoyl-ACP (n-C15:0ACP)  (cytosol)
   Genes: MAHDIM_04625

47. b-ketoacyl synthetase (Iso-C16:0), EC 2.3.1.179, 2.3.1.41
   15 H+ + 10 NADPH + 5 Malonyl-acyl-carrierprotein- + Iso-C6:0 ACP -> 5 H2O + 5 CO2 + 10 NADP + 5 ACP + Iso-C16:0 ACP  (cytosol)
   Genes: MAHDIM_04625

48. b-ketoacyl synthetase (C17:0), EC 2.3.1.179, 2.3.1.41
   18 H+ + 12 NADPH + 6 Malonyl-acyl-carrierprotein- + Fatty Acid (n-C5:0 ACP) -> 6 H2O + 6 CO2 + 12 NADP + 6 ACP + heptadecanoyl-ACP (n-C17:0ACP)  (cytosol)
   Genes: MAHDIM_04625

49. MALONYL-ACPDECARBOX-RXN, EC 2.3.1.179, 2.3.1.41
   H+ + Malonyl-acyl-carrierprotein- -> CO2 + Acetyl-ACP  (cytosol)
   Genes: MAHDIM_04625

50. Acyl-[acyl-carrier-protein]:malonyl-[acyl-carrier-protein] C-acyltransferase (decarboxylating), EC 2.3.1.180
   H+ + Malonyl-acyl-carrierprotein- + Acetyl-ACP -> CO2 + Acetoacetyl-ACP + ACP  (cytosol)
   Genes: MAHDIM_04390 or MAHDIM_04605 or MAHDIM_04625

Genes: MAHDIM_03195, MAHDIM_04390, MAHDIM_03190, MAHDIM_04635, MAHDIM_04605, MAHDIM_04625

Subsystem: fatty acid elongation -- saturated